A KEGG organism pathway
Organism: Thermodesulfovibrio yellowstonii (Prokaryotes > Bacteria > Nitrospirota > Thermodesulfovibrio)
The steps and any description are KEGG's general ones. This genome's genes are matched to them by orthology.

Reaction sequence 1
Step 1: Pyruvate => (S)-2-Acetolactate. (S)-2-Acetolactate + CO2 <=> 2 Pyruvate (R00226, EC 2.2.1.6). Catalysed by acetolactate synthase I/II/III large subunit: ilvB (THEYE_A1275); acetolactate synthase I/III small subunit: ilvN (THEYE_A1276).
Step 2: (S)-2-Acetolactate <=> 3-Hydroxy-3-methyl-2-oxobutanoic acid (R05071, EC 1.1.1.86). Catalysed by ketol-acid reductoisomerase: ilvC (THEYE_A0653).
Step 3: 3-Hydroxy-3-methyl-2-oxobutanoic acid => (R)-2,3-Dihydroxy-3-methylbutanoate. (R)-2,3-Dihydroxy-3-methylbutanoate + NADP+ <=> 3-Hydroxy-3-methyl-2-oxobutanoic acid + NADPH + H+ (R04440, EC 1.1.1.86). Catalysed by ketol-acid reductoisomerase: ilvC.
  Alternative to steps 2-3: (S)-2-Acetolactate => (R)-2,3-Dihydroxy-3-methylbutanoate. (R)-2,3-Dihydroxy-3-methylbutanoate + NADP+ <=> (S)-2-Acetolactate + NADPH + H+ (R04439, EC 1.1.1.86). Catalysed by ketol-acid reductoisomerase: ilvC.
Step 4: (R)-2,3-Dihydroxy-3-methylbutanoate => 3-Methyl-2-oxobutanoic acid. (R)-2,3-Dihydroxy-3-methylbutanoate <=> 3-Methyl-2-oxobutanoic acid + H2O (R04441, EC 4.2.1.9). Catalysed by dihydroxy-acid dehydratase: ilvD (THEYE_A0862).
Step 5: 3-Methyl-2-oxobutanoic acid <=> L-Valine. L-Valine + 2-Oxoglutarate <=> 3-Methyl-2-oxobutanoic acid + L-Glutamate (R01214, EC 2.6.1.42). Catalysed by branched-chain amino acid aminotransferase: ilvE (THEYE_A1153).
Step 6: New starting compound: 2-Oxobutanoate => (S)-2-Aceto-2-hydroxybutanoate. Pyruvate + 2-Oxobutanoate <=> (S)-2-Aceto-2-hydroxybutanoate + CO2 (R08648, EC 2.2.1.6). Catalysed by acetolactate synthase I/II/III large subunit: ilvB; acetolactate synthase I/III small subunit: ilvN.
Step 7: (S)-2-Aceto-2-hydroxybutanoate <=> (R)-3-Hydroxy-3-methyl-2-oxopentanoate (R05069, EC 1.1.1.86). Catalysed by ketol-acid reductoisomerase: ilvC.
Step 8: (R)-3-Hydroxy-3-methyl-2-oxopentanoate => (R)-2,3-Dihydroxy-3-methylpentanoate. (R)-2,3-Dihydroxy-3-methylpentanoate + NADP+ <=> (R)-3-Hydroxy-3-methyl-2-oxopentanoate + NADPH + H+ (R05068, EC 1.1.1.86). Catalysed by ketol-acid reductoisomerase: ilvC.
Step 9: (R)-2,3-Dihydroxy-3-methylpentanoate => (S)-3-Methyl-2-oxopentanoic acid. (R)-2,3-Dihydroxy-3-methylpentanoate <=> (S)-3-Methyl-2-oxopentanoic acid + H2O (R05070, EC 4.2.1.9). Catalysed by dihydroxy-acid dehydratase: ilvD.
Step 10: (S)-3-Methyl-2-oxopentanoic acid <=> L-Isoleucine. L-Isoleucine + 2-Oxoglutarate <=> (S)-3-Methyl-2-oxopentanoic acid + L-Glutamate (R02199, EC 2.6.1.42). Catalysed by branched-chain amino acid aminotransferase: ilvE.

Reaction sequence 2
Step 1: L-Glutamate => N-Acetyl-L-glutamate. Acetyl-CoA + L-Glutamate <=> CoA + N-Acetyl-L-glutamate (R00259, EC 2.3.1.1). Catalysed by amino-acid N-acetyltransferase: THEYE_A1043; glutamate N-acetyltransferase / amino-acid N-acetyltransferase: argJ (THEYE_A1523).
Step 2: N-Acetyl-L-glutamate => N-Acetyl-L-glutamate 5-phosphate. ATP + N-Acetyl-L-glutamate <=> ADP + N-Acetyl-L-glutamate 5-phosphate (R02649, EC 2.7.2.8). Catalysed by acetylglutamate kinase: argB1 (THEYE_A1604), argB2 (THEYE_A1656).
Step 3: N-Acetyl-L-glutamate 5-phosphate => N-Acetyl-L-glutamate 5-semialdehyde. N-Acetyl-L-glutamate 5-semialdehyde + Orthophosphate + NADP+ <=> N-Acetyl-L-glutamate 5-phosphate + NADPH + H+ (R03443, EC 1.2.1.38). Catalysed by N-acetyl-gamma-glutamyl-phosphate reductase: argC1 (THEYE_A1580), argC2 (THEYE_A1632).
Step 4: N-Acetyl-L-glutamate 5-semialdehyde => N-Acetylornithine. N-Acetylornithine + 2-Oxoglutarate <=> N-Acetyl-L-glutamate 5-semialdehyde + L-Glutamate (R02283, EC 2.6.1.11). Catalysed by acetylornithine/N-succinyldiaminopimelate aminotransferase: THEYE_A0671.
Step 5: N-Acetylornithine => L-Ornithine. N-Acetylornithine + L-Glutamate <=> L-Ornithine + N-Acetyl-L-glutamate (R02282, EC 2.3.1.35). Catalysed by glutamate N-acetyltransferase / amino-acid N-acetyltransferase: argJ.

Reaction sequence 3
Step 1: Oxaloacetate + Acetyl-CoA => Citrate. Citrate + CoA <=> Acetyl-CoA + H2O + Oxaloacetate (R00351, EC 2.3.3.3). Catalysed by citrate (Re)-synthase: THEYE_A1277.
Step 2: Citrate => Isocitrate. Citrate <=> cis-Aconitate + H2O (R01325, EC 4.2.1.3). Catalysed by aconitate hydratase: THEYE_A1132. Then: Isocitrate <=> cis-Aconitate + H2O (R01900, EC 4.2.1.3). Catalysed by aconitate hydratase: THEYE_A1132. Alternatively: Citrate <=> Isocitrate (R01324, EC 4.2.1.3). Catalysed by aconitate hydratase: THEYE_A1132.
Step 3: Isocitrate => 2-Oxoglutarate. Isocitrate + NAD+ <=> 2-Oxoglutarate + CO2 + NADH + H+ (R00709, EC 1.1.1.41). Catalysed by isocitrate dehydrogenase (NAD+): THEYE_A1278.

Reaction sequence 4
Step 1: 3-Methyl-2-oxobutanoic acid + Acetyl-CoA => alpha-Isopropylmalate. alpha-Isopropylmalate + CoA <=> Acetyl-CoA + 3-Methyl-2-oxobutanoic acid + H2O (R01213, EC 2.3.3.13). Catalysed by 2-isopropylmalate synthase: leuA (THEYE_A0650), THEYE_A0785.
Step 2: alpha-Isopropylmalate => (2R,3S)-3-Isopropylmalate. alpha-Isopropylmalate <=> 2-Isopropylmaleate + H2O (R03968, EC 4.2.1.33). Catalysed by 3-isopropylmalate/(R)-2-methylmalate dehydratase large subunit: leuC (THEYE_A0867); 3-isopropylmalate/(R)-2-methylmalate dehydratase small subunit: leuD (THEYE_A0115). Then: (2R,3S)-3-Isopropylmalate <=> 2-Isopropylmaleate + H2O (R04001, EC 4.2.1.33). Catalysed by 3-isopropylmalate/(R)-2-methylmalate dehydratase large subunit: leuC; 3-isopropylmalate/(R)-2-methylmalate dehydratase small subunit: leuD.
Step 3: (2R,3S)-3-Isopropylmalate => 4-Methyl-2-oxopentanoate. (2R,3S)-3-Isopropylmalate + NAD+ <=> (2S)-2-Isopropyl-3-oxosuccinate + NADH + H+ (R04426, EC 1.1.1.85). Catalysed by 3-isopropylmalate dehydrogenase: THEYE_A0114. Then: 4-Methyl-2-oxopentanoate + CO2 <=> (2S)-2-Isopropyl-3-oxosuccinate (R01652). Non-enzymatic.

Reaction sequence 5 (genes listed for only part of it)
Step 1: Pyruvate => (R)-2-Methylmalate. Reaction R07399. No gene is listed for this step.
Step 2: (R)-2-Methylmalate => 2-Methylmaleate. (R)-2-Methylmalate <=> 2-Methylmaleate + H2O (R03896, EC 4.2.1.35). Catalysed by 3-isopropylmalate/(R)-2-methylmalate dehydratase large subunit: leuC; 3-isopropylmalate/(R)-2-methylmalate dehydratase small subunit: leuD.
Step 3: 2-Methylmaleate => D-erythro-3-Methylmalate. 2-Methylmaleate + H2O <=> D-erythro-3-Methylmalate (R03898, EC 4.2.1.35). Catalysed by 3-isopropylmalate/(R)-2-methylmalate dehydratase large subunit: leuC; 3-isopropylmalate/(R)-2-methylmalate dehydratase small subunit: leuD.
Step 4: D-erythro-3-Methylmalate => 2-Oxobutanoate. 2-Oxobutanoate + CO2 + NADH + H+ <=> D-erythro-3-Methylmalate + NAD+ (R00994, EC 1.1.1.85). Catalysed by 3-isopropylmalate dehydrogenase: THEYE_A0114.

Further reactions
  L-Aspartate => 4-Phospho-L-aspartate. ATP + L-Aspartate <=> ADP + 4-Phospho-L-aspartate (R00480, EC 2.7.2.4). Catalysed by aspartate kinase: THEYE_A1522.
  4-Phospho-L-aspartate => L-Aspartate 4-semialdehyde. L-Aspartate 4-semialdehyde + Orthophosphate + NADP+ <=> 4-Phospho-L-aspartate + NADPH + H+ (R02291, EC 1.2.1.11). Catalysed by aspartate-semialdehyde dehydrogenase: asd (THEYE_A0113).
  Links 2-Oxoglutarate + L-Phenylalanine and L-Glutamate + Phenylpyruvate. L-Phenylalanine + 2-Oxoglutarate <=> Phenylpyruvate + L-Glutamate (R00694, EC 2.6.1.1). Catalysed by aspartate aminotransferase: THEYE_A0342.
  Links 2-Oxoglutarate + L-Tyrosine and L-Glutamate + 3-(4-Hydroxyphenyl)pyruvate. L-Tyrosine + 2-Oxoglutarate <=> 3-(4-Hydroxyphenyl)pyruvate + L-Glutamate (R00734, EC 2.6.1.1). Catalysed by aspartate aminotransferase: THEYE_A0342.
  2-Oxoglutarate => Succinyl-CoA. 2 Reduced ferredoxin + Succinyl-CoA + CO2 + 2 H+ <=> 2 Oxidized ferredoxin + 2-Oxoglutarate + CoA (R01197, EC 1.2.7.11, 1.2.7.3). Catalysed by 2-oxoglutarate/2-oxoacid ferredoxin oxidoreductase subunit alpha: THEYE_A0984, THEYE_A1971; 2-oxoglutarate/2-oxoacid ferredoxin oxidoreductase subunit beta: THEYE_A0983, THEYE_A1045; 2-oxoglutarate ferredoxin oxidoreductase subunit delta: THEYE_A0616; 2-oxoglutarate ferredoxin oxidoreductase subunit gamma: THEYE_A1044.
  2-Oxoglutarate => Succinyl-CoA. 2-Oxoglutarate + CoA + NAD+ <=> Succinyl-CoA + CO2 + NADH + H+ (R08549, EC 1.2.1.105). Catalysed by dihydrolipoyl dehydrogenase: lpdA (THEYE_A1006).
  2-Oxoadipate => Glutaryl-CoA. 2-Oxoadipate + CoA + NAD+ <=> Glutaryl-CoA + CO2 + NADH + H+ (R01933, EC 1.2.1.-). Catalysed by dihydrolipoyl dehydrogenase: lpdA.
  Pyruvate => Acetyl-CoA. Pyruvate + CoA + NAD+ <=> Acetyl-CoA + CO2 + NADH + H+ (R00209, EC 1.2.1.104). Catalysed by dihydrolipoyl dehydrogenase: lpdA.
  Pyruvate => Acetyl-CoA. 2 Reduced ferredoxin + Acetyl-CoA + CO2 + 2 H+ <=> 2 Oxidized ferredoxin + Pyruvate + CoA (R01196, EC 1.2.7.1, 1.2.7.11). Catalysed by pyruvate ferredoxin oxidoreductase alpha subunit: THEYE_A0909; pyruvate ferredoxin oxidoreductase beta subunit: THEYE_A0910; pyruvate ferredoxin oxidoreductase delta subunit: THEYE_A0908; pyruvate ferredoxin oxidoreductase gamma subunit: THEYE_A0907; 2-oxoglutarate/2-oxoacid ferredoxin oxidoreductase subunit alpha: THEYE_A0984, THEYE_A1971; 2-oxoglutarate/2-oxoacid ferredoxin oxidoreductase subunit beta: THEYE_A0983, THEYE_A1045.
  3-Methyl-2-oxobutanoic acid => 2-Methylpropanoyl-CoA. 3-Methyl-2-oxobutanoic acid + CoA + NAD+ <=> 2-Methylpropanoyl-CoA + CO2 + NADH + H+ (R01210, EC 1.2.1.25). Catalysed by dihydrolipoyl dehydrogenase: lpdA.
  2-Oxobutanoate => Propanoyl-CoA. 2 Oxidized ferredoxin + 2-Oxobutanoate + CoA <=> 2 Reduced ferredoxin + Propanoyl-CoA + CO2 + 2 H+ (R01199, EC 1.2.7.1). Catalysed by pyruvate ferredoxin oxidoreductase alpha subunit: THEYE_A0909; pyruvate ferredoxin oxidoreductase beta subunit: THEYE_A0910; pyruvate ferredoxin oxidoreductase delta subunit: THEYE_A0908; pyruvate ferredoxin oxidoreductase gamma subunit: THEYE_A0907.
  2-Oxobutanoate <=> (S)-2-Aminobutanoate. (S)-2-Aminobutanoate + 2-Oxoglutarate <=> 2-Oxobutanoate + L-Glutamate (R10991, EC 2.6.1.42). Catalysed by branched-chain amino acid aminotransferase: ilvE.
  (S)-3-Methyl-2-oxopentanoic acid => (S)-2-Methylbutanoyl-CoA. (S)-3-Methyl-2-oxopentanoic acid + CoA + NAD+ <=> (S)-2-Methylbutanoyl-CoA + CO2 + NADH + H+ (R03171, EC 1.2.1.25). Catalysed by dihydrolipoyl dehydrogenase: lpdA.
  Oxaloacetate <=> L-Aspartate. L-Aspartate + 2-Oxoglutarate <=> Oxaloacetate + L-Glutamate (R00355, EC 2.6.1.1). Catalysed by aspartate aminotransferase: THEYE_A0342.
  alpha-Isopropylmalate => (2R,3S)-3-Isopropylmalate. (2R,3S)-3-Isopropylmalate <=> alpha-Isopropylmalate (R10170, EC 4.2.1.33). Catalysed by 3-isopropylmalate/(R)-2-methylmalate dehydratase large subunit: leuC; 3-isopropylmalate/(R)-2-methylmalate dehydratase small subunit: leuD.
  (2R,3S)-3-Isopropylmalate => 4-Methyl-2-oxopentanoate. (2R,3S)-3-Isopropylmalate + NAD+ <=> 4-Methyl-2-oxopentanoate + CO2 + NADH + H+ (R10052, EC 1.1.1.85). Catalysed by 3-isopropylmalate dehydrogenase: THEYE_A0114.
  4-Methyl-2-oxopentanoate <=> L-Leucine. L-Leucine + 2-Oxoglutarate <=> 4-Methyl-2-oxopentanoate + L-Glutamate (R01090, EC 2.6.1.42). Catalysed by branched-chain amino acid aminotransferase: ilvE.
  4-Methyl-2-oxopentanoate => 3-Methylbutanoyl-CoA. 4-Methyl-2-oxopentanoate + CoA + NAD+ <=> 3-Methylbutanoyl-CoA + CO2 + NADH + H+ (R01651, EC 1.2.1.25). Catalysed by dihydrolipoyl dehydrogenase: lpdA.
  2-(2'-Methylthio)ethylmalic acid <=> 3-(2'-Methylthio)ethylmalic acid (R08620, EC 4.2.1.170). Catalysed by 3-isopropylmalate/(R)-2-methylmalate dehydratase large subunit: leuC.
  Links 2-Oxo-5-methylthiopentanoic acid and Homomethionine. 2-Oxo-5-methylthiopentanoic acid + L-Amino acid <=> Homomethionine + 2-Oxo acid (R08622, EC 2.6.1.-). Catalysed by branched-chain amino acid aminotransferase: ilvE.
  2-(3'-Methylthio)propylmalic acid <=> 3-(3'-Methylthio)propylmalic acid (R08624, EC 4.2.1.170). Catalysed by 3-isopropylmalate/(R)-2-methylmalate dehydratase large subunit: leuC.
  Links 2-Oxo-6-methylthiohexanoic acid and Dihomomethionine. 2-Oxo-6-methylthiohexanoic acid + L-Amino acid <=> Dihomomethionine + 2-Oxo acid (R08626, EC 2.6.1.-). Catalysed by branched-chain amino acid aminotransferase: ilvE.
  2-(4'-Methylthio)butylmalic acid <=> 3-(4'-Methylthio)butylmalic acid (R08628, EC 4.2.1.170). Catalysed by 3-isopropylmalate/(R)-2-methylmalate dehydratase large subunit: leuC.
  2-(5'-Methylthio)pentylmalic acid <=> 3-(5'-Methylthio)pentylmalic acid (R08634, EC 4.2.1.170). Catalysed by 3-isopropylmalate/(R)-2-methylmalate dehydratase large subunit: leuC.
  2-(6'-Methylthio)hexylmalic acid <=> 3-(6'-Methylthio)hexylmalic acid (R08641, EC 4.2.1.170). Catalysed by 3-isopropylmalate/(R)-2-methylmalate dehydratase large subunit: leuC.
  2-(7'-Methylthio)heptylmalic acid <=> 3-(7'-Methylthio)heptylmalic acid (R08645, EC 4.2.1.170). Catalysed by 3-isopropylmalate/(R)-2-methylmalate dehydratase large subunit: leuC.

This pathway is 2-Oxocarboxylic acid metabolism - Thermodesulfovibrio yellowstonii.
KEGG pathway tye01210
Class: Pathway map

Modules complete in this genome
  Valine/isoleucine biosynthesis, pyruvate => valine / 2-oxobutanoate => isoleucine (M00019)
  Ornithine biosynthesis, glutamate => ornithine (M00028)
  Citrate cycle, first carbon oxidation, oxaloacetate => 2-oxoglutarate (M00010)
  Leucine biosynthesis, 2-oxoisovalerate => 2-oxoisocaproate (M00432)
  Pyruvate oxidation, pyruvate => acetyl-CoA (M00307)
